GCF_001423985 (apachecolab/GEM-Generation-Pipeline): Energy Metabolism
Organism: an organism or community that the file does not name
3 reactions and 6 genes.
The model file names no subsystems; reactions are grouped by the subsystem or pathway that their identifiers have in BiGG, VMH, KEGG or MetaCyc, so a group may be only a fragment of its pathway.

1. Cytochrome-c oxidase (2 protons translocated) periplasm (CYOO2pp), EC 1.9.3.1
   2 Ferrocytochrome C [cytosol] + 4 H+ [cytosol] + 0.5 O2 [cytosol] => 2 Ferricytochrome c [cytosol] + H2O [cytosol] + 2 H+ [periplasm]
   Genes: WP_056068062.1 and WP_056068098.1

2. Menaquinone cytochrome oxidoreductase (periplasmic) 3 proton translocated / 2e- (CYTMQOR3pp)
   2 Ferricytochrome c [cytosol] + H+ [cytosol] + Menaquinol 8 [cytosol] => 2 Ferrocytochrome C [cytosol] + 3 H+ [periplasm] + Menaquinone 8 [cytosol]
   Genes: WP_056068047.1 and WP_056068050.1

3. Menaquinone:FAD oxidoreductase (FADMQOR)
   FADH2 + Menaquinone 8 => FAD + Menaquinol 8  (cytosol)
   Genes: WP_056073383.1 or (WP_056072276.1 and WP_056073383.1)

Genes: WP_056068062.1, WP_056068098.1, WP_056068047.1, WP_056068050.1, WP_056073383.1, WP_056072276.1